Path2Models BMID000000141723: Pantothenate and CoA biosynthesis
Organism: Neisseria gonorrhoeae (strain NCCP11945)
20 reactions and 27 genes.
The model assigns no subsystems; reactions are grouped by the KEGG pathway of their KEGG reaction, so a group may be only a fragment of its pathway. Arrows are two-way because the pipeline did not curate directions.

- H(+) + 2 pyruvate ⇌ CO(2) + 2-acetyllactate in the intracellular. pyruvate:pyruvate acetaldehydetransferase (decarboxylating) (EC 2.2.1.6, 4.1.3.18), encoded by NGK_0273 or NGK_0274 or MetaCyc_GJ73_283_MONOMER.
- H(+) + 2-acetyllactate + NADPH ⇌ NADP(+) + 2,3-dihydroxy-3-methylbutanoate in the intracellular. 2,3-Dihydroxy-3-methylbutanoate:NADP+ oxidoreductase (isomerizing) (EC 1.1.1.86), encoded by NGK_0276 or MetaCyc_GJ73_285_MONOMER.
- 2,3-dihydroxy-3-methylbutanoate ⇌ H2O + 3-methyl-2-oxobutanoate in the intracellular. 2,3-Dihydroxy-3-methylbutanoate hydro-lyase (EC 4.2.1.9), encoded by NGK_0999 or MetaCyc_GJ73_1021_MONOMER.
- 3-methyl-2-oxobutanoate + L-glutamate ⇌ L-valine zwitterion + 2-oxoglutarate in the intracellular. L-Valine:2-oxoglutarate aminotransferase (EC 2.6.1.42, 2.6.1.6), encoded by NGK_2052 or NGK_0120 or NGK_0738 or MetaCyc_GJ73_2094_MONOMER.
- (6R)-5,10-methylenetetrahydrofolate + H2O + 3-methyl-2-oxobutanoate ⇌ (6S)-5,6,7,8-tetrahydrofolate + 2-dehydropantoate in the intracellular. 5,10-Methylenetetrahydrofolate:3-methyl-2-oxobutanoate hydroxymethyltransferase (EC 2.1.2.11), encoded by NGK_0605 or MetaCyc_GJ73_620_MONOMER.
- H(+) + NADPH + 2-dehydropantoate ⇌ NADP(+) + (R)-pantoate in the intracellular. (R)-Pantoate:NADP+ 2-oxidoreductase (EC 1.1.1.169), no gene assigned.
- H(+) + diphosphate(3-) + AMP + (R)-pantothenate ⇌ beta-alanine zwitterion + ATP + (R)-pantoate in the intracellular. (R)-Pantoate:beta-alanine ligase (AMP-forming) (EC 6.3.2.1), encoded by NGK_0607 or MetaCyc_GJ73_622_MONOMER.
- H(+) + L-aspartate(1-) ⇌ CO(2) + beta-alanine zwitterion in the intracellular. L-aspartate 1-carboxy-lyase (beta-alanine-forming) (EC 4.1.1.11, 4.1.1.15), encoded by NGK_1295 or MetaCyc_GJ73_1319_MONOMER.
- H2O + (R)-pantothenate ⇌ beta-alanine zwitterion + (R)-pantoate in the intracellular. Pantothenate amidohydrolase (EC 3.5.1.22), encoded by NGK_0607.
- H(+) + N-[(R)-4-phosphonatopantothenoyl]-L-cysteinate ⇌ CO(2) + D-pantetheine 4'-phosphate in the intracellular. N-[(R)-4'-Phosphopantothenoyl]-L-cysteine carboxy-lyase (EC 4.1.1.36), encoded by NGK_1528 or MetaCyc_GJ73_1558_MONOMER.
- H(+) + D-pantetheine 4'-phosphate + ADP ⇌ pantetheine + ATP in the intracellular. ATP:pantothenate 4'-phosphotransferase (EC 2.7.1.33, 2.7.1.34), encoded by NGK_2238.
- H(+) + ATP + D-pantetheine 4'-phosphate ⇌ diphosphate(3-) + 3'-dephospho-CoA(2-) in the intracellular. ATP:pantetheine-4'-phosphate adenylyltransferase (EC 2.7.7.3), encoded by NGK_2547 or MetaCyc_GJ73_2620_MONOMER.
- H(+) + CoA + ADP ⇌ ATP + 3'-dephospho-CoA(2-) in the intracellular. ATP:dephospho-CoA 3'-phosphotransferase (EC 2.7.1.24), encoded by NGK_2058 or MetaCyc_GJ73_2100_MONOMER.
- H2O + 3'-dephospho-CoA(2-) ⇌ 2 H(+) + AMP + D-pantetheine 4'-phosphate in the intracellular. Dephospho-CoA nucleotidohydrolase (EC 3.6.1.9), encoded by NGK_2547.
- H2O + holo-[acyl-carrier protein] ⇌ apo-[acyl-carrier protein] + D-pantetheine 4'-phosphate in the intracellular. [Acyl-carrier-protein] 4'-pantetheine-phosphohydrolase (EC 3.1.4.14), no gene assigned.
- CoA + apo-[acyl-carrier protein] ⇌ adenosine 3',5'-bisphosphate + holo-[acyl-carrier protein] in the intracellular. CoA:apo-[acyl-carrier-protein] pantetheinephosphotransferase (EC 2.7.8.-, 2.7.8.7), encoded by NGK_1789 or MetaCyc_GJ73_1822_MONOMER.
- H(+) + diphosphate(3-) + AMP + N-[(R)-4-phosphonatopantothenoyl]-L-cysteinate ⇌ ATP + (R)-4'-phosphopantothenate + L-cysteine zwitterion in the intracellular. (R)-4'-Phosphopantothenate:L-cysteine ligase (EC 6.3.2.5), encoded by NGK_1528.
- (R)-4'-phosphopantothenate + L-cysteine zwitterion + CTP(3-) ⇌ H(+) + diphosphate(3-) + CMP + N-[(R)-4-phosphonatopantothenoyl]-L-cysteinate in the intracellular. (R)-4'-Phosphopantothenate:L-cysteine ligase (EC 6.3.2.5), encoded by NGK_1528 or MetaCyc_GJ73_1558_MONOMER.
- H(+) + N-[(R)-4-phosphonatopantothenoyl]-L-cysteinate + ADP ⇌ ATP + N-[(R)-pantothenoyl]-L-cysteinate in the intracellular. ATP:pantothenate 4'-phosphotransferase (EC 2.7.1.33), encoded by NGK_2238.
- H(+) + (R)-4'-phosphopantothenate + ADP ⇌ ATP + (R)-pantothenate in the intracellular. ATP:pantothenate 4'-phosphotransferase (EC 2.7.1.33), encoded by NGK_2238 or MetaCyc_GJ73_2287_MONOMER.

Genes: NGK_2052, NGK_0120, NGK_0738, MetaCyc_GJ73_2094_MONOMER, NGK_0999, MetaCyc_GJ73_1021_MONOMER, NGK_0273, NGK_0274, MetaCyc_GJ73_283_MONOMER, NGK_0607, MetaCyc_GJ73_622_MONOMER, NGK_1295, MetaCyc_GJ73_1319_MONOMER, NGK_2058, MetaCyc_GJ73_2100_MONOMER, NGK_1789, MetaCyc_GJ73_1822_MONOMER, NGK_2238, NGK_1528, MetaCyc_GJ73_1558_MONOMER, MetaCyc_GJ73_2287_MONOMER, NGK_0605, MetaCyc_GJ73_620_MONOMER, NGK_0276, MetaCyc_GJ73_285_MONOMER, NGK_2547, MetaCyc_GJ73_2620_MONOMER